L-ascorbate degradation II (bacterial, aerobic) in Citrobacter youngae
Subsystem of Citrobacter_youngae_Metacyc (JunGeng/Microbiota-D3), a genome-scale metabolic model of Citrobacter youngae. It holds 5 reactions and 9 genes.

reaction | equation | compartment | EC | gene rule | PMID
2,3-diketo-L-gulonate reductase | 2,3-dioxo-L-gulonate + NADH + H+ -> 3-keto-L-gulonate + NAD+ | system | 1.1.1.130 | WP_124021930.1 | 13926592
3-keto-L-gulonate kinase | 3-keto-L-gulonate + ATP -> ADP + 3-keto-L-gulonate 6-phosphate + H+ | system | - | WP_124021927.1 | -
3-keto-L-gulonate-6-phosphate decarboxylase | 3-keto-L-gulonate 6-phosphate + H+ -> CO2 + L-xylulose 5-phosphate | system | 4.1.1.85 | WP_061067104.1 or WP_124021944.1 | -
L-ribulose-5-phosphate 3-epimerase | L-xylulose 5-phosphate -> L-ribulose 5-phosphate | system | 5.1.3.22 | WP_115601097.1 or WP_124021926.1 | -
L-ribulose-5-phosphate 4-epimerase | L-ribulose 5-phosphate <-> D-xylulose 5-phosphate | system | 5.1.3.4 | WP_061066807.1 or WP_124020792.1 or WP_124021837.1 | -

Genes: WP_061067104.1, WP_124021944.1, WP_124021927.1, WP_124021930.1, WP_061066807.1, WP_124020792.1, WP_124021837.1, WP_115601097.1, WP_124021926.1